Purine metabolism in an organism or community that the file does not name
Subsystem of bin3.fa_assembly.RAST.mdl (vicru93/Community-scale-metabolic-modelling-in-AD), a genome-scale metabolic model of an organism or community that the file does not name. It holds 48 reactions and 63 genes.
The model file names no subsystems; reactions are grouped by the subsystem or pathway that their identifiers have in BiGG, VMH, KEGG or MetaCyc, so a group may be only a fragment of its pathway.

- ATP + AMP + H+ <=> 2 ADP in the cytosol. ATP:AMP phosphotransferase (EC 2.7.4.3), encoded by bin3.fa_assembly.RAST.CDS.1339 and bin3.fa_assembly.RAST.CDS.1339_mRNA. Rhea 12976; KEGG R00127; MetaNetX MNXR95450.
- H2O + H+ + Adenine => NH3 + HYXN in the cytosol. Adenine aminohydrolase (EC 3.5.4.2), encoded by bin3.fa_assembly.RAST.CDS.1698 and bin3.fa_assembly.RAST.CDS.1698_mRNA. Rhea 23689, 23691; KEGG R01244; MetaNetX MNXR95443.
- H2O + dGMP => Phosphate + Deoxyguanosine in the cytosol. 2'-Deoxyguanosine 5'-monophosphate phosphohydrolase (EC 3.1.3.5), encoded by (bin3.fa_assembly.RAST.CDS.2875 and bin3.fa_assembly.RAST.CDS.2875_mRNA) or (bin3.fa_assembly.RAST.CDS.1609_mRNA and bin3.fa_assembly.RAST.CDS.1609). Rhea 29382; KEGG R01968; MetaNetX MNXR102038.
- GTP + trdrd => H2O + dGTP + trdox in the cytosol. 2'-Deoxyguanosine 5'-triphosphate:oxydized-thioredoxin 2'-oxidoreductase (EC 1.17.4.2), encoded by bin3.fa_assembly.RAST.CDS.2622 and bin3.fa_assembly.RAST.CDS.2622_mRNA. KEGG R02020; MetaNetX MNXR104073.
- Pyruvate + dGTP <=> Phosphoenolpyruvate + H+ + dGDP in the cytosol. dGTP:pyruvate 2-O-phosphotransferase (EC 2.7.1.40), encoded by bin3.fa_assembly.RAST.CDS.3114_mRNA and bin3.fa_assembly.RAST.CDS.3114. Rhea 30794; KEGG R01858; MetaNetX MNXR95613.
- Pyruvate + dATP <=> Phosphoenolpyruvate + H+ + dADP in the cytosol. dATP:pyruvate 2-O-phosphotransferase (EC 2.7.1.40), encoded by bin3.fa_assembly.RAST.CDS.3114_mRNA and bin3.fa_assembly.RAST.CDS.3114. Rhea 30730; KEGG R01138; MetaNetX MNXR97145.
- ATP + H+ + dAMP <=> ADP + dADP in the cytosol. ATP:dAMP phosphotransferase (EC 2.7.4.3, 2.7.4.11), encoded by bin3.fa_assembly.RAST.CDS.1339 and bin3.fa_assembly.RAST.CDS.1339_mRNA. Rhea 23103; KEGG R01547; MetaNetX MNXR96117.
- ATP + dADP <=> ADP + dATP in the cytosol. ATP:dADP phosphotransferase (EC 2.7.4.6), encoded by bin3.fa_assembly.RAST.CDS.2570_mRNA and bin3.fa_assembly.RAST.CDS.2570. Rhea 27677, 27675; KEGG R01137; MetaNetX MNXR101940.
- ATP + dGDP <=> ADP + dGTP in the cytosol. ATP:dGDP phosphotransferase (EC 2.7.4.6), encoded by bin3.fa_assembly.RAST.CDS.2570_mRNA and bin3.fa_assembly.RAST.CDS.2570. Rhea 27693, 27691; KEGG R01857; MetaNetX MNXR96118.
- ATP + GDP <=> ADP + GTP in the cytosol. ATP:GDP phosphotransferase (EC 2.7.4.6), encoded by bin3.fa_assembly.RAST.CDS.2570_mRNA and bin3.fa_assembly.RAST.CDS.2570. Rhea 27687, 27689; KEGG R00330; MetaNetX MNXR96119.
- H2O + AMP => Phosphate + Adenosine in the cytosol. Adenosine 5'-monophosphate phosphohydrolase (EC 3.1.3.5), encoded by bin3.fa_assembly.RAST.CDS.2875 and bin3.fa_assembly.RAST.CDS.2875_mRNA. Rhea 29376, 29378; KEGG R00183; MetaNetX MNXR102037.
- ATP + Adenosine => ADP + AMP + H+ in the cytosol. ATP:adenosine 5'-phosphotransferase (EC 2.7.1.74, 2.7.1.20), no gene assigned. Rhea 20827, 20825; KEGG R00185; MetaNetX MNXR95456.
- 5-phosphoribosyl-5-carboxyaminoimidazole <=> 5'-Phosphoribosyl-4-carboxy-5-aminoimidazole in the cytosol. 5-carboxyamino-1-(5-phospho-D-ribosyl)imidazole carboxymutase (EC 5.4.99.18), encoded by bin3.fa_assembly.RAST.CDS.1341_mRNA and bin3.fa_assembly.RAST.CDS.1341 and bin3.fa_assembly.RAST.CDS.1673 and bin3.fa_assembly.RAST.CDS.1673_mRNA. Rhea 13196, 13194; KEGG R07405; MetaNetX MNXR95645.
- ATP + L-Aspartate + 5'-Phosphoribosyl-4-carboxy-5-aminoimidazole => ADP + Phosphate + H+ + SAICAR in the cytosol. 1-(5-Phosphoribosyl)-5-amino-4-carboxyimidazole:L-aspartate ligase (ADP-forming) (EC 6.3.2.6), encoded by bin3.fa_assembly.RAST.CDS.683 and bin3.fa_assembly.RAST.CDS.683_mRNA. Rhea 22631, 22629; KEGG R04591; MetaNetX MNXR103158, MNXR108987.
- SAICAR <=> H+ + Fumarate + AICAR in the cytosol. 1-(5'-Phosphoribosyl)-5-amino-4-(N-succinocarboxamide)-imidazole AMP-lyase (EC 4.3.2.2), encoded by bin3.fa_assembly.RAST.CDS.2164. Rhea 23923; KEGG R04559; MetaNetX MNXR108966, MNXR95494.
- Adenylosuccinate <=> AMP + Fumarate in the cytosol. N6-(1,2-dicarboxyethyl)AMP AMP-lyase (fumarate-forming) (EC 4.3.2.2), encoded by bin3.fa_assembly.RAST.CDS.2164 or bin3.fa_assembly.RAST.CDS.2164. Rhea 16856; KEGG R01083; MetaNetX MNXR95493, MNXR140008.
- PPi + H+ + AICAR <=> PRPP + 5-Amino-4-imidazolecarboxyamide in the cytosol. 1-(5'-Phosphoribosyl)-5-amino-4-imidazolecarboxamide:pyrophosphate phosphoribosyltransferase (EC 2.4.2.7), encoded by bin3.fa_assembly.RAST.CDS.718 and bin3.fa_assembly.RAST.CDS.718_mRNA. Rhea 31138; KEGG R04378; MetaNetX MNXR95483.
- PRPP + Adenine => PPi + AMP + H+ in the cytosol. AMP:diphosphate phospho-D-ribosyltransferase (EC 2.4.2.8, 2.4.2.7), encoded by bin3.fa_assembly.RAST.CDS.718 and bin3.fa_assembly.RAST.CDS.718_mRNA. Rhea 16612; KEGG R00190; MetaNetX MNXR95482.
- H2O + L-Glutamine + PRPP => PPi + L-Glutamate + H+ + 5-Phosphoribosylamine in the cytosol. 5-phosphoribosylamine:diphosphate phospho-alpha-D-ribosyltransferase (glutamate-amidating) (EC 2.4.2.14), encoded by bin3.fa_assembly.RAST.CDS.1040_mRNA and bin3.fa_assembly.RAST.CDS.1040. Rhea 14908; KEGG R01072; MetaNetX MNXR100287.
- ATP + Glycine + 5-Phosphoribosylamine => ADP + Phosphate + H+ + GAR in the cytosol. 5-Phospho-D-ribosylamine:glycine ligase (ADP-forming) (EC 6.3.4.13), encoded by bin3.fa_assembly.RAST.CDS.811_mRNA and bin3.fa_assembly.RAST.CDS.811. Rhea 17456; KEGG R04144; MetaNetX MNXR103139.
- 10-Formyltetrahydrofolate + GAR <=> H+ + Tetrahydrofolate + N-Formyl-GAR in the cytosol. 10-Formyltetrahydrofolate:5'-phosphoribosylglycinamide formyltransferase (EC 2.1.2.2), encoded by bin3.fa_assembly.RAST.CDS.1236 and bin3.fa_assembly.RAST.CDS.1236_mRNA. Rhea 15056; KEGG R04325; MetaNetX MNXR139268.
- 10-Formyltetrahydrofolate + AICAR <=> Tetrahydrofolate + FAICAR in the cytosol. 10-Formyltetrahydrofolate:5'-phosphoribosyl-5-amino-4-imidazolecarboxamide formyltransferase (EC 2.1.2.3), encoded by bin3.fa_assembly.RAST.CDS.1390. Rhea 22195; KEGG R04560; MetaNetX MNXR139287.
- H2O + IMP <=> FAICAR in the cytosol. IMP 1,2-hydrolase (decyclizing) (EC 2.1.2.3, 3.5.4.10), encoded by bin3.fa_assembly.RAST.CDS.1390. Rhea 18448; KEGG R01127; MetaNetX MNXR100783.
- H2O + ATP + L-Glutamine + N-Formyl-GAR => ADP + Phosphate + L-Glutamate + H+ + 5'-Phosphoribosylformylglycinamidine in the cytosol. 5'-Phosphoribosylformylglycinamide:L-glutamine amido-ligase (ADP-forming) (EC 6.3.5.3), encoded by bin3.fa_assembly.RAST.CDS.691_mRNA and bin3.fa_assembly.RAST.CDS.3390_mRNA and bin3.fa_assembly.RAST.CDS.691 and bin3.fa_assembly.RAST.CDS.3390 and bin3.fa_assembly.RAST.CDS.3389 and bin3.fa_assembly.RAST.CDS.3389_mRNA. Rhea 17132; KEGG R04463; MetaNetX MNXR108904, MNXR139278.
- ATP + 5'-Phosphoribosylformylglycinamidine => ADP + Phosphate + H+ + AIR in the cytosol. 2-(Formamido)-N1-(5-phosphoribosyl)acetamidine cyclo-ligase (ADP-forming) (EC 6.3.3.1), encoded by bin3.fa_assembly.RAST.CDS.343_mRNA and bin3.fa_assembly.RAST.CDS.343. Rhea 23035, 23033; KEGG R04208; MetaNetX MNXR108734, MNXR139261.
- PRPP + Guanine => PPi + H+ + GMP in the cytosol. GMP:diphosphate 5-phospho-alpha-D-ribosyltransferase (EC 2.4.2.22, 2.4.2.8, 2.4.2.7), encoded by bin3.fa_assembly.RAST.CDS.3926_mRNA and bin3.fa_assembly.RAST.CDS.3926 and bin3.fa_assembly.RAST.CDS.1661_mRNA and bin3.fa_assembly.RAST.CDS.1661. Rhea 25427; KEGG R01229; MetaNetX MNXR100409.
- H2O + GMP => Phosphate + Guanosine in the cytosol. Guanosine 5'-monophosphate phosphohydrolase (EC 3.1.3.5), encoded by (bin3.fa_assembly.RAST.CDS.2875 and bin3.fa_assembly.RAST.CDS.2875_mRNA) or (bin3.fa_assembly.RAST.CDS.1609_mRNA and bin3.fa_assembly.RAST.CDS.1609). Rhea 27715, 27717; KEGG R01227; MetaNetX MNXR100381.
- ATP + Guanosine => ADP + H+ + GMP in the cytosol. ATP:guanosine 5'-phosphotransferase (EC 2.7.1.73), encoded by bin3.fa_assembly.RAST.CDS.1676. Rhea 27711, 27713; KEGG R01228; MetaNetX MNXR100432.
- ATP + H+ + GMP => ADP + GDP in the cytosol. ATP:GMP phosphotransferase (EC 2.7.4.8), no gene assigned. Rhea 20783; KEGG R00332; MetaNetX MNXR100144.
- PRPP + XAN => PPi + H+ + XMP in the cytosol. XMP:pyrophosphate phosphoribosyltransferase (EC 2.4.2.22, 2.4.2.8), encoded by bin3.fa_assembly.RAST.CDS.3926_mRNA and bin3.fa_assembly.RAST.CDS.3926 and bin3.fa_assembly.RAST.CDS.1661_mRNA and bin3.fa_assembly.RAST.CDS.1661. Rhea 10803, 10802; KEGG R02142; MetaNetX MNXR105243, MNXR138922.
- H2O + ATP + L-Glutamine + XMP => PPi + AMP + L-Glutamate + 3 H+ + GMP in the cytosol. Xanthosine-5'-phosphate:L-glutamine amido-ligase (AMP-forming) (EC 6.3.5.2), encoded by (bin3.fa_assembly.RAST.CDS.3932 and bin3.fa_assembly.RAST.CDS.3932_mRNA) or (bin3.fa_assembly.RAST.CDS.2485_mRNA and bin3.fa_assembly.RAST.CDS.2485). Rhea 11683, 11681; KEGG R01231; MetaNetX MNXR138486, MNXR100384.
- H2O + XMP => Phosphate + Xanthosine in the cytosol. Xanthosine 5'-phosphate phosphohydrolase (EC 3.1.3.5), encoded by (bin3.fa_assembly.RAST.CDS.2875 and bin3.fa_assembly.RAST.CDS.2875_mRNA) or (bin3.fa_assembly.RAST.CDS.1609_mRNA and bin3.fa_assembly.RAST.CDS.1609). Rhea 28533, 28531; KEGG R02719; MetaNetX MNXR102029, MNXR138658.
- ATP + IDP <=> ADP + ITP in the cytosol. ATP:IDP phosphotransferase (EC 2.7.4.6), encoded by bin3.fa_assembly.RAST.CDS.2570_mRNA and bin3.fa_assembly.RAST.CDS.2570. Rhea 30350; KEGG R00722; MetaNetX MNXR101941.
- H2O + ADPribose => AMP + 2 H+ + ribose-5-phosphate in the cytosol. ADPribose ribophosphohydrolase (EC 3.6.1.53, 3.6.1.13, 3.6.1.21, 3.6.1.-), encoded by bin3.fa_assembly.RAST.CDS.2612 and bin3.fa_assembly.RAST.CDS.2612_mRNA. Rhea 10413, 10415; KEGG R01054; MetaNetX MNXR106807.
- Pyruvate + GTP => GDP + Phosphoenolpyruvate + H+ in the cytosol. GTP:pyruvate 2-O-phosphotransferase (EC 2.7.1.40), encoded by bin3.fa_assembly.RAST.CDS.3114_mRNA and bin3.fa_assembly.RAST.CDS.3114. Rhea 30298; KEGG R00430; MetaNetX MNXR100460.
- ATP => PPi + H+ + cAMP in the cytosol. ATP diphosphate-lyase (cyclizing; 3',5'-cyclic-AMP-forming) (EC 4.6.1.1), encoded by bin3.fa_assembly.RAST.CDS.3979 and bin3.fa_assembly.RAST.CDS.3979_mRNA. Rhea 15392, 15390; KEGG R00089; MetaNetX MNXR95444.
- H2O + cAMP <=> AMP + H+ in the cytosol. Adenosine 3',5'-phosphate 5'-nucleotidohydrolase (EC 3.1.4.17, 3.1.4.53), encoded by bin3.fa_assembly.RAST.CDS.1662 and bin3.fa_assembly.RAST.CDS.1662_mRNA. Rhea 25278, 25280; KEGG R00191; MetaNetX MNXR95886.
- H2O + GTP => Phosphate + GDP + H+ in the cytosol. GTP phosphohydrolase (vesicle-releasing) (EC 3.6.5.1, 3.6.1.5, 3.6.5.2, 3.6.5.5, 3.6.1.15, 3.6.5.3, 3.6.5.4, 3.6.5.6), encoded by bin3.fa_assembly.RAST.CDS.1890_mRNA and bin3.fa_assembly.RAST.CDS.1890. Rhea 19672, 19670; KEGG R00335; MetaNetX MNXR102043.
- H2O + dAMP => Phosphate + Deoxyadenosine in the cytosol. 2'-Deoxyadenosine 5'-monophosphate phosphohydrolase (EC 3.1.3.5), encoded by (bin3.fa_assembly.RAST.CDS.2875 and bin3.fa_assembly.RAST.CDS.2875_mRNA) or (bin3.fa_assembly.RAST.CDS.1609_mRNA and bin3.fa_assembly.RAST.CDS.1609). Rhea 29374; KEGG R02088; MetaNetX MNXR102036.
- GDP + trdrd => H2O + dGDP + trdox in the cytosol. 2'-Deoxyguanosine 5'-diphosphate:oxidized-thioredoxin 2'-oxidoreductase (EC 1.17.4.1), encoded by bin3.fa_assembly.RAST.CDS.1498 and bin3.fa_assembly.RAST.CDS.1680 and bin3.fa_assembly.RAST.CDS.447 and bin3.fa_assembly.RAST.CDS.1226. Rhea 28033, 28032; KEGG R02019; MetaNetX MNXR104062.
- H2O + H+ + Guanine => NH3 + XAN in the cytosol. Guanine aminohydrolase (EC 3.5.4.3), encoded by bin3.fa_assembly.RAST.CDS.1972_mRNA and bin3.fa_assembly.RAST.CDS.1972. Rhea 14668, 14666; KEGG R01676; MetaNetX MNXR100464.
- ATP + dIDP <=> ADP + dITP in the cytosol. ATP:dIDP phosphotransferase (EC 2.7.4.6), encoded by bin3.fa_assembly.RAST.CDS.2570_mRNA and bin3.fa_assembly.RAST.CDS.2570. Rhea 30942; KEGG R03530; MetaNetX MNXR101934.
- ATP + trdrd => H2O + dATP + trdox in the cytosol. 2'-Deoxyadenosine 5'-triphosphate:oxydized-thioredoxin 2'-oxidoreductase (EC 1.17.4.2), encoded by bin3.fa_assembly.RAST.CDS.2622 and bin3.fa_assembly.RAST.CDS.2622_mRNA. KEGG R02014; MetaNetX MNXR104070.
- 5-Hydroxy-2-oxo-4-ureido-2,5-dihydro-1H-imidazole-5-carboxylate => CO2 + (R)-Allantoin in the cytosol. rxn04457, no gene assigned. KEGG R06605; MetaNetX MNXR110387.
- ATP + H2O => ADP + Phosphate + H+ in the cytosol. ATP hydrolysis (EC 3.6.3.36, 3.6.3.40, 3.6.3.17, 3.6.3.35, 3.6.3.1, 3.6.3.33, 3.6.3.42, 3.6.3.20, 3.6.3.9, 3.6.3.29, 3.6.4.10, 3.6.3.50, 3.6.3.5, 3.6.3.23, 3.6.4.3, 3.6.3.49, 3.6.3.27, 3.6.3.31, 3.6.3.32, 3.6.3.16, 3.6.3.4, 3.6.1.5, 3.6.4.6, 3.6.3.55, 3.6.3.54, 3.6.3.19, 3.6.3.43, 3.6.3.41, 3.6.3.48, 3.6.3.46, 3.6.3.47, 3.6.3.11, 3.6.3.51, 3.6.4.2, 3.6.3.44, 3.6.3.34, 3.6.3.14, 3.6.4.11, 3.6.3.2, 3.6.3.21, 3.6.1.15, 3.6.3.22, 3.6.1.8, 3.6.3.38, 3.6.3.15, 3.6.4.8, 3.6.3.3, 3.6.3.53, 3.6.3.18, 3.6.3.10, 3.6.4.12, 3.6.3.26, 3.6.3.30, 3.6.3.37, 3.6.4.4, 3.6.4.7, 3.6.3.24, 3.6.3.28, 3.6.3.52, 3.6.3.25, 3.6.3.6, 3.6.1.3, 3.6.3.8, 3.6.3.39, 3.6.4.5, 3.6.4.9, 3.6.4.13, 3.6.4.1, 3.6.3.7, 3.6.3.12), no gene assigned. Rhea 24129, 14676; KEGG R00086, R10531; MetaNetX MNXR101689, MNXR115557.
- GTP + L-Aspartate + IMP => Phosphate + GDP + 2 H+ + Adenylosuccinate in the cytosol. IMP:L-aspartate ligase (GDP-forming) (EC 6.3.4.4), encoded by bin3.fa_assembly.RAST.CDS.983 and bin3.fa_assembly.RAST.CDS.983_mRNA. Rhea 15756, 15754; KEGG R01135; MetaNetX MNXR95495, MNXR140004.
- H2O + IMP => Phosphate + Inosine in the cytosol. Inosine 5'-monophosphate phosphohydrolase (EC 3.1.3.99, 3.1.3.5), encoded by (bin3.fa_assembly.RAST.CDS.2875 and bin3.fa_assembly.RAST.CDS.2875_mRNA) or (bin3.fa_assembly.RAST.CDS.1609_mRNA and bin3.fa_assembly.RAST.CDS.1609). Rhea 27719, 27721; KEGG R01126; MetaNetX MNXR102030.
- ATP + Inosine => ADP + H+ + IMP in the cytosol. ATP:inosine 5'-phosphotransferase (EC 2.7.1.73), encoded by bin3.fa_assembly.RAST.CDS.1676. Rhea 21143, 21141; KEGG R01131; MetaNetX MNXR100845.